1950563.0 (lanl/friendlyNets): Exchange and demand reactions
Organism: Bacteroidales bacterium UBA4298
100 reactions.

Boundary reactions, extracellular space, both ways: H+; Adenosine; Fumarate; Succinate; L-alanylglycine; Deoxyuridine; ala-L-Thr-L; PPi; ala-L-glu-L; Salicin; Cbl; Inosine; GLUM; D-Fructose; Glycerol-3-phosphate; Cytidine; L-Leucine; Thymidine; L-Arabinose; D-Mannitol; chromate; Cys-Gly; NH3; L-Arginine; Ornithine; Maltose; K+; Nicotinamide ribonucleotide; Glycerol; Gly-Met; Phosphate; Deoxyadenosine; Zn2+; Uridine; ala-L-asp-L; Deoxycytidine; Sucrose; Dulcose; Gly-Phe; Xylose; N-Acetyl-D-glucosamine; Gly-Cys; Ursin; Deoxyguanosine; Gly-Gln; Deoxyinosine; Sorbitol; Vitamin B12r; Galactose; Glycine; Na+; D-Mannose; Fe2+; Thyminose; Gly-Tyr; Cl-; Ala-Leu; gly-asp-L; D-Glucose; TRHL; D-Ribose; gly-pro-L; Sulfate; Gly-Leu; L-Isoleucine; BIOT; Vitamin B12; gly-glu-L; Ala-Gln; met-L-ala-L; L-Valine; gly-asn-L; Ala-His; L-Rhamnose; Calomide; Ala-Ala; Oxalate; Formate; H2O; Mg; fe3; O2; CO2.
Boundary reactions, cytosol, leaves the system: Biomass; glycogen(n-1); S-Adenosyl-4-methylthio-2-oxobutanoate.
Boundary reactions, extracellular space, enters the system: Mn2+; Folate; Myristic acid; Butyrate; L-Tryptophan; Thiamine phosphate; Cu2+; Co2+; Ca2+; CoA; 8-Amino-7-oxononanoate; Heme; 1,2-Diacyl-sn-glycerol dioctadecanoyl.
Boundary reactions, extracellular space, leaves the system: 7-8-Diaminononanoate.